A KEGG organism pathway
Organism: Flavobacterium psychrophilum V4-24 (Prokaryotes > Bacteria > Bacteroidota > Flavobacterium)
Projected from a reference pathway through KEGG orthologs, so not all of it need apply to this organism.
Only part of this genome's gene assignments is listed here.

Interactions and regulation (reference wiring, genes placed by orthology)
  Key: -> activation, -| inhibition, => induced expression, =| repressed expression, --- binding, -+- dissociation, ..> indirect effect, -/- lost interaction, ... state change.
  beta-Lactam antibiotics -| IA04_00055 [mrcA]; IA04_11890 [mrdA]; IA04_10095 [ftsI]; IA04_04285 [acrB]/IA04_08710 [acrB]

Genes
  IA04_10095: penicillin-binding protein [K03587; EC 3.4.16.4]
  IA04_00055: penicillin-binding protein [K05366; EC 2.4.99.28, 3.4.16.4]
  IA04_11890: penicillin-binding protein [K05515; EC 3.4.16.4]
  IA04_04285: multidrug transporter AcrB [K18138]
  IA04_08710: multidrug transporter AcrB [K18138]

The pathway described above: beta-Lactam resistance - Flavobacterium psychrophilum V4-24
KEGG pathway fpw01501
Class: Human Diseases > Drug resistance: antimicrobial
